O-glycan degradation in Streptococcus intermedius BA1
Subsystem of AGORA2 Streptococcus intermedius BA1, a genome-scale metabolic model of Streptococcus intermedius BA1, version 2.01. It holds 5 reactions and 3 genes.

reaction | equation | compartment | EC | gene rule | PMID
GD1BS: GD1b synthase | CMP-N-acetyl-beta-neuraminate(2-) + ganglioside GM1 <=> CMP + GD1b + H+ | cytosol | - | D593_RS06570 | -
GD2S: GD2 synthase | N-Acetyl-D-galactosaminyl-1,4-beta-N-acetylneuraminyl-2,3-alpha-D- galactosyl-1,4-beta-D-glucosylceramide + CMP-N-acetyl-beta-neuraminate(2-) <=> CMP + GD2 + H+ | cytosol | - | D593_RS06570 | -
GQ1S: GQ1 synthase | CMP-N-acetyl-beta-neuraminate(2-) + GT1a <=> CMP + GQ1 + H+ | cytosol | - | D593_RS06570 | -
GT1BS: GT1b synthase | CMP-N-acetyl-beta-neuraminate(2-) + N-acetylneuraminosyl-D-galactosyl-N-acetyl-D-galactosaminyl-(N-acetylneuraminosyl)-D-galactosyl-D-glucosylceramide dianion <=> CMP + GT1b + H+ | cytosol | - | D593_RS06570 | -
NEU23: Sialidase, Cytosol (Neu2) | GT1b + H2O => N-acetylneuraminate + GD1b | cytosol | - | D593_RS07310 or D593_RS01300 | -

Genes: D593_RS06570, D593_RS07310, D593_RS01300